One subsystem of Gut microbiome atlas model msp_0079, a genome-scale metabolic model of [Clostridium] sp. CAG:7 (metagenomic species pangenome msp_0079): 6 reactions.
The model file names no subsystems; reactions are grouped by the subsystem or pathway that their identifiers have in BiGG, VMH, KEGG or MetaCyc, so a group may be only a fragment of its pathway.

reaction | equation | compartment | EC | gene rule | PMID
acetaldehyde:NAD+ oxidoreductase (CoA-acetylating) | NAD + CoA + Acetaldehyde => NADH + Acetyl-CoA + H+ | cytosol | 1.2.1.10 | - | -
L-Phenylalanine:2-oxoglutarate aminotransferase | 2-Oxoglutarate + L-Phenylalanine <=> L-Glutamate + Phenylpyruvate | cytosol | 2.6.1.1, 2.6.1.1, 2.6.1.9, 2.6.1.5, 2.6.1.57, 2.6.1.58, 2.6.1.9 | - | -
N-Benzoylglycine amidohydrolase | H2O + Hippurate <=> Glycine + Benzoate | cytosol | 3.5.1.32 | - | -
S-Adenosyl-L-methionine:caffeoyl-CoA 3-O-methyltransferase | S-Adenosyl-L-methionine + Caffeoyl-CoA => S-Adenosyl-homocysteine + H+ + Feruloyl-CoA | cytosol | 2.1.1.104 | - | -
Phenylpropanoate:NAD+ delta2-oxidoreductase | NADH + H+ + (E)-Cinnamate => NAD + Phenylpropanoate | cytosol | 1.3.1.31 | - | -
(3S)-3-hydroxyacyl-CoA hydro-lyase | H2O + 5-Carboxy-2-pentenoyl-CoA => (3S)-3-Hydroxyadipyl-CoA | cytosol | 4.2.1.17 | - | -

Subsystem: Phenylalanine metabolism